A KEGG organism pathway
Organism: Cutibacterium acnes TypeIA2 P.acn17 (Prokaryotes > Bacteria > Actinomycetota > Cutibacterium)
Derived from the reference map by orthology, which does not show that the pathway is active here.
Only part of this genome's gene assignments is listed here.

[Reactions]
Dimethylallyl diphosphate + Isopentenyl diphosphate <=> Diphosphate + Geranyl diphosphate (R01658, EC 2.5.1.1). Catalysed by geranylgeranyl diphosphate synthase, type I: TIA2EST22_03710.
Geranyl diphosphate + Isopentenyl diphosphate <=> Diphosphate + trans,trans-Farnesyl diphosphate (R02003, EC 2.5.1.10). Catalysed by geranylgeranyl diphosphate synthase, type I: TIA2EST22_03710.
trans,trans-Farnesyl diphosphate + Isopentenyl diphosphate <=> Diphosphate + Geranylgeranyl diphosphate (R02061, EC 2.5.1.29). Catalysed by geranylgeranyl diphosphate synthase, type I: TIA2EST22_03710.

This pathway is Biosynthesis of various other secondary metabolites - Cutibacterium acnes TypeIA2 P.acn17.
KEGG pathway pav00997
Class: Metabolism > Biosynthesis of other secondary metabolites
